374930.9 (emmamglass/PATHGENN): genome-scale metabolic model of Haemophilus influenzae PittEE
File 374930.9.sbml in the GitHub repository emmamglass/PATHGENN.

The model has 964 reactions, 1015 metabolites and 657 genes. Metabolites by compartment: cytosol 975, extracellular 40.
The model file names no subsystems; reactions are grouped by the subsystem or pathway that their identifiers have in BiGG, VMH, KEGG or MetaCyc, so a group may be only a fragment of its pathway.

Subsystems (reactions, genes):
- Reactions with no subsystem: 83, 70
- Purine metabolism: 76, 68
- Pyrimidine metabolism: 67, 45
- Exchange and demand reactions: 46, 0
- Fatty acid biosynthesis: 40, 13
- Transport: 36, 0
- Glycolysis / Gluconeogenesis: 27, 30
- Cysteine and methionine metabolism: 24, 24
- Ubiquinone and other terpenoid-quinone biosynthesis: 23, 22
- Lipopolysaccharide biosynthesis: 21, 24
- Glycine, serine and threonine metabolism: 20, 26
- Metabolism of xenobiotics by cytochrome P450: 20, 3
- Phenylalanine, tyrosine and tryptophan biosynthesis: 19, 22
- Amino sugar and nucleotide sugar metabolism: 18, 17
- Pentose phosphate pathway: 17, 24
- Valine, leucine and isoleucine biosynthesis: 17, 10
- Folate biosynthesis: 17, 16
- One carbon pool by folate: 15, 11
- Alanine, aspartate and glutamate metabolism: 14, 13
- Fructose and mannose metabolism: 14, 18
- Vitamin B6 metabolism: 13, 9
- Pantothenate and CoA biosynthesis: 13, 13
- Nicotinate and nicotinamide metabolism: 13, 16
- Porphyrin and chlorophyll metabolism: 12, 16
- Arginine and proline metabolism: 12, 15
- Thiamine metabolism: 11, 10
- Starch and sucrose metabolism: 11, 11
- Valine, leucine and isoleucine degradation: 11, 4
- Histidine metabolism: 10, 10
- Terpenoid backbone biosynthesis: 10, 9
- Glycerophospholipid metabolism: 10, 16
- Riboflavin metabolism: 10, 11
- Drug metabolism - other enzymes: 9, 10
- Selenocompound metabolism: 9, 21
- Methane metabolism: 9, 13
- Lysine biosynthesis: 9, 12
- Glyoxylate and dicarboxylate metabolism: 8, 13
- Pyruvate metabolism: 8, 14
- Biotin metabolism: 7, 9
- Citrate cycle (TCA cycle): 7, 13
- Galactose metabolism: 7, 5
- Fatty acid elongation: 7, 1
- Phenylalanine metabolism: 6, 13
- Glucosinolate biosynthesis: 6, 1
- Pentose and glucuronate interconversions: 6, 8
- Glycerolipid metabolism: 5, 7
- Propanoate metabolism: 5, 7
- Peptidoglycan biosynthesis: 5, 6
- Glutathione metabolism: 5, 7
- Sulfur metabolism: 5, 10
- Nitrogen metabolism: 4, 10
- Tryptophan metabolism: 4, 6
- Drug metabolism - cytochrome P450: 4, 3
- Chlorocyclohexane and chlorobenzene degradation: 4, 1
- Chloroalkane and chloroalkene degradation: 4, 2
- Benzoate degradation: 3, 3
- Aminobenzoate degradation: 3, 5
- Nitrotoluene degradation: 3, 1
- Toluene degradation: 3, 1
- Streptomycin biosynthesis: 3, 3
- D-Glutamine and D-glutamate metabolism: 3, 4
- Sphingolipid metabolism: 2, 4
- molybdenum cofactor biosynthesis: 2, 7
- Carbon fixation in photosynthetic organisms: 2, 3
- Taurine and hypotaurine metabolism: 2, 2
- D-Alanine metabolism: 2, 2
- Cyanoamino acid metabolism: 2, 2
- Fatty Acid Degradation: 2, 2
- beta-Alanine metabolism: 2, 2
- Inositol phosphate metabolism: 2, 1
- Naphthalene degradation: 2, 1
- Steroid hormone biosynthesis: 1, 2
- Kdo transfer to lipid IVA III (Chlamydia): 1, 3
- Styrene degradation: 1, 2
- ribose phosphorylation: 1, 1
- Biosynthesis of unsaturated fatty acids: 1, 1
- Biosynthesis of ansamycins: 1, 2
- pyruvate fermentation to acetate and lactate I: 1, 4
- superpathway of cytosolic glycolysis (plants), pyruvate dehydrogenase and TCA cycle: 1, 4
- superpathway of (Kdo)2-lipid A biosynthesis: 1, 1
- superpathway of seleno-compound metabolism: 1, 2
- enterobacterial common antigen biosynthesis: 1, 2
- Lipoic acid metabolism: 1, 1
- Lysine degradation: 1, 1
- C5-Branched dibasic acid metabolism: 1, 2
- Limonene and pinene degradation: 1, 1
- Caprolactam degradation: 1, 1
- citrate lyase activation: 1, 1
- glycerol degradation V: 1, 2
- Phenylpropanoid biosynthesis: 1, 2
- unsaturated, even numbered fatty acid beta-oxidation: 1, 1
- Butanoate metabolism: 1, 1
- Glycosphingolipid biosynthesis - ganglio series: 1, 1
- cyanate degradation: 1, 1
- Tyrosine metabolism: 1, 1
- Retinol metabolism: 1, 1
- base-degraded thiamine salvage: 1, 1
- trehalose degradation I (low osmolarity): 1, 1
- mannosylfructose biosynthesis: 1, 1
- iron reduction and absorption: 1, 0
- heptadecane biosynthesis: 1, 0
- superpathway of fatty acid biosynthesis initiation (E. coli): 1, 0
- thiazole component of thiamine diphosphate biosynthesis IV: 1, 0
- thiazole biosynthesis III (eukaryotes): 1, 0

Biomass reaction Biomass Reaction: 0.4 Protein biosynthesis + 0.15 RNA transcription + 0.05 DNA replication + 0.05 Lipid + 0.2 Cofactor Pool + 20 H2O + 20 ATP => Biomass + 20 ADP + 20 Phosphate